One subsystem of EMBL GEMs Bradyrhizobium elkanii USDA 76, a genome-scale metabolic model of Bradyrhizobium elkanii USDA 76: 16 reactions and 10 genes.
The model file names no subsystems; reactions are grouped by the subsystem or pathway that their identifiers have in BiGG, VMH, KEGG or MetaCyc, so a group may be only a fragment of its pathway.

- L-Lysine + O2 => CO2 + H+ + H2O + 5-Aminopentanamide in the cytosol. Lysine oxygenase (EC 1.13.12.2), no gene assigned.
- H2O + 5-Aminopentanamide => 5-Aminopentanoate + Ammonia in the cytosol. APENTAMAH (EC 3.5.1.30), encoded by JEY66_RS12815.
- 2-Oxoglutarate + 5-Aminopentanoate <=> L-Glutamate + 5-Oxopentanoate in the cytosol. 5-aminopentanoate:2-oxoglutarate aminotransferase (EC 2.6.1.48), encoded by WP_016847594.1.
- L-Glutamate + 2 Oxoadipate <=> 2-Oxoglutarate + L 2 Aminoadipate in the cytosol. 2 aminoadipate transaminase (EC 2.6.1.39), no gene assigned.
- 2-Oxoglutarate + D-Lysine <=> D-Glutamate + 6-Amino-2-oxohexanoate in the cytosol. D Lysine2 oxoglutarate aminotransferase, no gene assigned.
- 6-Amino-2-oxohexanoate <=> H2O + Delta1-Piperideine-2-carboxylate in the cytosol. PPD2CSPp spontaneous cyclization reaction, no gene assigned.
- H+ + NADPH + Delta1-Piperideine-2-carboxylate => NADP+ + L-Pipecolate in the cytosol. L PipecolateNADP 2 oxidoreductase (EC 1.5.1.21), no gene assigned.
- O2 + L-Pipecolate => H+ + Hydrogen peroxide + 2,3,4,5-Tetrahydropyridine-2-carboxylate in the cytosol. L Pipecolateoxygen 1 6 oxidoreductase (EC 1.5.3.7), encoded by JEY66_RS35450.
- H+ + H2O + 2,3,4,5-Tetrahydropyridine-2-carboxylate <=> L 2 Aminoadipate 6 semialdehyde in the cytosol. AAPSAS (EC 1.2.1.31, 1.4.1.18), no gene assigned.
- H2O + NAD+ + L 2 Aminoadipate 6 semialdehyde => 2 H+ + NADH + L 2 Aminoadipate in the cytosol. L-aminoadipate-semialdehyde dehydrogenase (NADH) (EC 1.2.1.31), no gene assigned.
- H2O + NAD+ + 5-Oxopentanoate => 2 H+ + NADH + Glutarate in the cytosol. Glutarate-semialdehyde:NAD+ oxidoreductase (EC 1.2.1.20), encoded by JEY66_RS00985 or JEY66_RS15095 or JEY66_RS04205.
- ATP + CoA + Glutarate => ADP + Phosphate + Glutaryl-CoA in the cytosol. Glutaryl-CoA synthetase (EC 6.2.1.6), encoded by sucD.
- FAD + H+ + Glutaryl-CoA => Crotonoyl-CoA + CO2 + FADH2 in the cytosol. Glutaryl-CoA dehydrogenase (citosol) (EC 1.3.99.7), encoded by JEY66_RS32570.
- L-Lysine <=> D-Lysine in the cytosol. Lysine racemase (EC 5.1.1.9), no gene assigned.
- H+ + 2 Oxoadipate + Lipoamide => CO2 + S-Glutaryldihydrolipoamide in the cytosol. 2 Oxoadipatelipoamde 2 oxidoreductase decarboxylating and acceptor succinylating (EC 1.2.4.2), encoded by odhB.
- CoA + S-Glutaryldihydrolipoamide => Dihydrolipoamide + Glutaryl-CoA in the cytosol. Glutaryl CoAdihydrolipoamide S succinyltransferase (EC 2.3.1.61), encoded by JEY66_RS42020.

Genes: JEY66_RS12815, WP_016847594.1, sucD, JEY66_RS42020, JEY66_RS32570, JEY66_RS35450, odhB, JEY66_RS00985, JEY66_RS15095, JEY66_RS04205

Subsystem: Lysine metabolism